cobraModels (diCenzo-GC/S_meliloti_pSymA_swapping): Starch and sucrose metabolism
Organism: an organism or community that the file does not name
10 reactions and 8 genes.
The model file names no subsystems; reactions are grouped by the subsystem or pathway that their identifiers have in BiGG, VMH, KEGG or MetaCyc, so a group may be only a fragment of its pathway.

reaction | equation | compartment | EC | gene rule | PMID
cellobiose glucohydrolase | H2O + CELB ⇌ 2 beta-D-Glucose | cytosol | 3.2.1.21 | smc03160 or smc03160 | -
gentiobiose glucohydrolase | H2O + Gentiobiose ⇌ 2 beta-D-Glucose | cytosol | 3.2.1.21 | smc03160 or smc03160 | -
salicin glucohydrolase | H2O + Salicin ⇌ beta-D-Glucose + SALC | cytosol | 3.2.1.21 | smc03160 or smc03160 | -
alpha D Glucoside glucohydrolase maltose | H2O + Maltose → 2 D-Glucose | cytosol | 3.2.1.20 | (smc01532 or smc03064) or (smc01532 or smc03064) | -
alpha D Glucoside glucohydrolase sucrose | H2O + Sucrose → D-Glucose + D-Fructose | cytosol | 3.2.1.20 | (smc01532 or smc03064) or (smc01532 or smc03064) | -
ATP:alpha-D-glucose-1-phosphate adenyltransferase | ATP + Glucose-1-phosphate ⇌ PPi + ADPglucose | cytosol | 2.7.7.27 | smc03923 or (smc03923) | -
CTP:D-glucose-1-phosphate cytidylyltransferase | Glucose-1-phosphate + CTP ⇌ PPi + CDP-glucose | cytosol | 2.7.7.33 | Annotated_BL225C.CDS.13688 or Annotated_BL225C.CDS.12741 | -
UDP-D-glucuronate carboxy-lyase | H+ + UDPglucuronate ⇌ CO2 + UDP-xylose | cytosol | 4.1.1.35 | Annotated_BL225C.CDS.12933 | -
Maltose alpha-D-glucosylmutase | Maltose ⇌ TRHL | cytosol | 5.4.99.16 | Annotated_BL225C.CDS.13274 | -
Trehalose-6-phosphate phosphohydrolase | H2O + Trehalose 6-phosphate → H+ + Phosphate + TRHL | cytosol | 3.1.3.12 | unknown gene | -